A KEGG organism pathway
Organism: Bartonella sp. JB63 (Prokaryotes > Bacteria > Alphaproteobacteria > Bartonella)
Projected from a reference pathway through KEGG orthologs, so not all of it need apply to this organism.

Genes
BJB63x_009800: 16S ribosomal RNA [K01977]
BJB63x_010020: 16S ribosomal RNA [K01977]
BJB63x_009770: 23S ribosomal RNA [K01980]
BJB63x_009990: 23S ribosomal RNA [K01980]
BJB63x_009760: 5S ribosomal RNA [K01985]
BJB63x_009980: 5S ribosomal RNA [K01985]
BJB63x_012870: SSU ribosomal protein S1P [K02945]
BJB63x_007260: SSU ribosomal protein S2P [K02967]
BJB63x_007750: SSU ribosomal protein S3P [K02982]
BJB63x_005970: SSU ribosomal protein S4P [K02986]
BJB63x_007640: SSU ribosomal protein S5P [K02988]
BJB63x_003940: SSU ribosomal protein S6P [K02990]
BJB63x_007850: SSU ribosomal protein S7P [K02992]
BJB63x_007670: SSU ribosomal protein S8P [K02994]
BJB63x_005530: SSU ribosomal protein S9P [K02996]
BJB63x_007820: SSU ribosomal protein S10P [K02946]
BJB63x_007570: SSU ribosomal protein S11P [K02948]
BJB63x_007860: SSU ribosomal protein S12P [K02950]
BJB63x_007580: SSU ribosomal protein S13P [K02952]
BJB63x_007680: SSU ribosomal protein S14P [K02954]
BJB63x_000230: SSU ribosomal protein S15P [K02956]
BJB63x_011510: SSU ribosomal protein S16P [K02959]
BJB63x_007720: SSU ribosomal protein S17P [K02961]
BJB63x_003930: SSU ribosomal protein S18P [K02963]
BJB63x_007770: SSU ribosomal protein S19P [K02965]
BJB63x_013090: small subunit ribosomal protein S20 [K02968]
BJB63x_001130: SSU ribosomal protein S21P [K02970]
BJB63x_007390: LSU ribosomal protein L1P [K02863]
BJB63x_007780: LSU ribosomal protein L2P [K02886]
BJB63x_007810: LSU ribosomal protein L3P [K02906]
BJB63x_007800: LSU ribosomal protein L4P [K02926]
BJB63x_007690: LSU ribosomal protein L5P [K02931]
BJB63x_007660: LSU ribosomal protein L6P [K02933]
BJB63x_003910: LSU ribosomal protein L9P [K02939]
BJB63x_007380: LSU ribosomal protein L10P [K02864]
BJB63x_007400: LSU ribosomal protein L11P [K02867]
BJB63x_007370: LSU ribosomal protein L12P [K02935]
BJB63x_005540: LSU ribosomal protein L13P [K02871]
BJB63x_007710: LSU ribosomal protein L14P [K02874]
BJB63x_007620: LSU ribosomal protein L15P [K02876]
BJB63x_007740: LSU ribosomal protein L16P [K02878]
BJB63x_007550: LSU ribosomal protein L17P [K02879]
BJB63x_007650: LSU ribosomal protein L18P [K02881]
BJB63x_011330: LSU ribosomal protein L19P [K02884]
BJB63x_012770: LSU ribosomal protein L20P [K02887]
BJB63x_009710: LSU ribosomal protein L21P [K02888]
BJB63x_007760: LSU ribosomal protein L22P [K02890]
BJB63x_007790: LSU ribosomal protein L23P [K02892]
BJB63x_007700: LSU ribosomal protein L24P [K02895]
BJB63x_001820: LSU ribosomal protein L25P [K02897]
BJB63x_009700: LSU ribosomal protein L27P [K02899]
BJB63x_011430: LSU ribosomal protein L28P [K02902]
BJB63x_007730: LSU ribosomal protein L29P [K02904]
BJB63x_007630: LSU ribosomal protein L30P [K02907]
BJB63x_010620: LSU ribosomal protein L31P [K02909]
BJB63x_011000: LSU ribosomal protein L32P [K02911]
BJB63x_006430: LSU ribosomal protein L33P [K02913]
BJB63x_001300: LSU ribosomal protein L34P [K02914]
BJB63x_012760: LSU ribosomal protein L35P [K02916]

The pathway described above: Ribosome - Bartonella sp. JB63
KEGG pathway barj03010
Class: Genetic Information Processing > Translation
